bit25955-sup-0003-suppdata-s3 (SifIngi/adipic_acid_cell_factory_design): genome-scale metabolic model of an organism or community that the file does not name
File bit25955-sup-0003-suppdata-s3.xml in the GitHub repository SifIngi/adipic_acid_cell_factory_design.

The model has 1422 reactions, 1120 metabolites and 645 genes. Metabolites by compartment: cytoplasm 613, mitochondrion 241, extracellular 156, peroxisome 110.

Subsystems (reactions, genes):
- Exchange: 157, 0
- Transport, Extracellular: 154, 66
- Transport, Mitochondrial: 121, 18
- Fatty Acid Biosynthesis: 72, 11
- Nucleotide Salvage Pathway: 71, 21
- Purine and Pyrimidine Biosynthesis: 54, 36
- Transport, Peroxisomal: 46, 4
- Tyrosine, Tryptophan, and Phenylalanine Metabolism: 44, 29
- Fatty Acid Degradation: 35, 7
- tRNA charging: 35, 33
- Sterol Metabolism: 34, 30
- Arginine and Proline Metabolism: 33, 21
- Phospholipid Biosynthesis: 32, 26
- Folate Metabolism: 28, 16
- Valine, Leucine, and Isoleucine Metabolism: 24, 14
- Dicarboxylic acid degradation: 24, 0
- NAD Biosynthesis: 22, 12
- Sphingolipid Metabolism: 21, 8
- Pantothenate and CoA Biosynthesis: 21, 16
- Glycolysis/Gluconeogenesis: 20, 17
- Threonine and Lysine Metabolism: 19, 10
- Glycine and Serine Metabolism: 19, 16
- Methionine Metabolism: 18, 15
- Glutamate metabolism: 17, 21
- Alternate Carbon Metabolism: 16, 26
- Oxidative Phosphorylation: 16, 22
- Quinone Biosynthesis: 15, 4
- Glycerolipid Metabolism: 15, 13
- Pyruvate Metabolism: 14, 17
- Complex Alcohol Metabolism: 14, 11
- Thiamine Metabolism: 14, 4
- Histidine Metabolism: 14, 15
- Cysteine Metabolism: 13, 11
- Porphyrin and Chlorophyll Metabolism: 13, 13
- Citric Acid Cycle: 12, 15
- Riboflavin Metabolism: 12, 9
- Pentose Phosphate Pathway: 12, 10
- Pyridoxine Metabolism: 11, 3
- Other Amino Acid Metabolism: 11, 13
- Phospholipid Metabolism: 11, 6
- Alanine and Aspartate Metabolism: 9, 9
- Other: 7, 8
- Anaplerotic reactions: 7, 6
- Fructose and Mannose Metabolism: 6, 6
- Galactose metabolism: 6, 10
- Dicarboxylic acid biosynthesis (C10DCA): 4, 0
- Dicarboxylic acid biosynthesis (C12DCA): 4, 0
- Dicarboxylic acid biosynthesis (C16DCA): 4, 0
- Glutamine Metabolism: 4, 5
- Taurine metabolism: 3, 2
- Alkane Metabolism (dodecane): 3, 0
- Alkane Metabolism (decane): 3, 0
- Alkane Metabolism (Hexadecane): 3, 0
- Nitrogen Metabolism: 3, 2
- Glycoprotein Metabolism: 3, 4
- Xylose Metabolism: 3, 2
- Starch and Sucrose Metabolism: 2, 3
- Arabinose Metabolism: 2, 2
- Fatty Acid Metabolism: 2, 2
- Methane Metabolism: 2, 4
- Asparagine metabolism: 1, 1
- Pantothenate and CoA biosynthesis: 1, 2
- Inositol phosphate metabolism: 1, 0
- Anaplerotic Reactions: 1, 1
- Methane metabolism: 1, 0
- Phenylalanine, tyrosine and tryptophan biosynthesis: 1, 0
- Phenylalanine metabolism: 1, 1
- Tyrosine Tryptophan and Phenylalanine Metabolism: 1, 0

Biomass reaction Biomass: 2.46 1,3-beta-D-Glucan + 25.653 H2O + 0.0014 Nicotinamide adenine dinucleotide + 0.0012 Nicotinamide adenine dinucleotide phosphate + 0.0012 Coenzyme A + 59.4 ATP + 0.3321 L-Glutamate + 0.3296 L-Glutamine + 0.0224 GTP + 0.0339 L-Aspartate + 0.0002 Phosphatidate, yeast-specific + 0.533 L-Alanine + 0.4021 Glycine + 0.0005 L-Arginine + 0.1468 L-Histidine + 0.0339 L-Asparagine + 0.0012 Flavin adenine dinucleotide oxidized + 0.0022 Thiamine diphosphate + 0.002 FMN + 0.002 5-Methyltetrahydrofolate + 0.209 L-Proline + 0.5321 L-Lysine + 0.3037 L-Serine + 0.0503 L-Cysteine + 0.2353 L-Threonine + 0.3478 L-Methionine + 0.1995 L-Isoleucine + 0.3806 L-Valine + 0.3709 L-Leucine + 0.2063 L-Phenylalanine + 0.1812 L-Tyrosine + 0.0777 L-Tryptophan + 0.0791 UTP + 0.0273 CTP + 0.0043 Datp + 0.0023 dCTP + 0.002 dGTP + 0.0044 dTTP + 0.02 triglyceride, yeast-specific + 0.01 Ergosterol + 0.00039 Squalene + 0.001 Lanosterol + 0.0009 Phosphatidylcholine, yeast-specific + 0.0006 phosphatidylethanolamine, yeast-specific + 0.0005 phosphatidyl-1D-myo-inositol, yeast-specific + 0.0007 phosphatidylserine, yeast-specific => 59.4 H+ + 59.4 Phosphate + 59.4 ADP